Phospholipid Biosynthesis CL(10:0/16:1(11Z)/18:0/26:1(11Z)) (PW756949)

Organism: Escherichia coli
Category: Metabolic

Summary:
Phospholipids are membrane components in E. coli. The major phospholipids of E. coli are phosphatidylethanolamine, phosphatidylglycerol and cardiolipin. All phospholipids contain sn-glycerol-3-phosphate esterified with fatty acids at the sn-1 and sn-2 positions. The reaction starts from a glycerone phosphate (dihydroxyacetone phosphate) produced in glycolysis. The glycerone phosphate is transformed to a sn-glycerol 3-phosphate (glycerol 3 phosphate) by NADPH driven glycerol-3-phosphate dehydrogenase. Sn-glycerol 3-phosphate is transformed to a 1-acyl-sn-glycerol 3-phosphate(1-oleyl-2-lyso-phosphatidate , 1-palmitoylglycerol 3-phosphate , 1-stearoyl-sn-glycerol 3-phosphate). This can be achieve by a sn-glycerol-3-phosphate 1-0-acyltransferase that interacts either with a long-chain acyl-CoA or with an acyl-[acp]. The 1-acyl-sn-glycerol 3-phosphate is transformed into a 1,2-diacyl-sn-glycerol 3-phosphate through a 1-acylglycerol-3-phosphate O-acyltransferase. This compound is then converted into a CPD-diacylglycerol through a CTP (phosphatidate cytididyltransferase. CPD-diacylglycerol can be transformed either to a L-1-phosphatidylserine or a L-1-phosphatidylglycerol-phosphate through a phosphatidylserine synthase or a phosphatidylglycerophosphate synthase respectively. The L-1-phosphatidylserine transforms into L-1-phosphatidylethanolamine through a phosphatidylserine decarboxylase, o the other hand L-1-phosphatidylglycerol-phosphate gets transformed into a L-1-phosphatidyl-glycerol through a phosphatidylglycerophosphatase. These 2 products combines produce a cardiolipin and a ethanolamine. The L-1 phosphatidyl-glycerol can also interact with cardiolipin synthase resulting in a glycerol and a cardiolipin.

References:
PMID 26443744